AGORA 1.03 Bacteroides nordii CL02T12C05: Exchange/demand reaction
Organism: Bacteroides nordii CL02T12C05
125 reactions and 101 genes.

1. Demand for ATP, Cytosolic
   ATP + Water -> ADP + proton + hydrogenphosphate  (cytosol)
   Genes: g.28918.CDS.1508

2. DNA replication
   -> DNA replication  (cytosol)
   Genes: unknown gene and (g.28918.CDS.3978 or g.28918.CDS.3720 or g.28918.CDS.2211 or g.28918.CDS.2086 or g.28918.CDS.3924) and g.28918.CDS.4356 and unknown genes and g.28918.CDS.2270 and g.28918.CDS.2834 and g.28918.CDS.349 and g.28918.CDS.3661 and g.28918.CDS.4373 and unknown gene and g.28918.CDS.4318 and g.28918.CDS.2459 and g.28918.CDS.3556 and g.28918.CDS.1463 and g.28918.CDS.295 and g.28918.CDS.2264 and g.28918.CDS.844 and g.28918.CDS.3598 and g.28918.CDS.3623 and unknown gene

3. Protein biosynthesis
   -> Protein biosynthesis  (cytosol)
   Genes: g.28918.CDS.4029 and g.28918.CDS.1014 and g.28918.CDS.3098 and g.28918.CDS.4426 and g.28918.CDS.4063 and g.28918.CDS.2133 and g.28918.CDS.4083 and unknown gene and g.28918.CDS.4005 and g.28918.CDS.4220 and g.28918.CDS.4090 and g.28918.CDS.653 and g.28918.CDS.4282 and g.28918.CDS.2649 and g.28918.CDS.4043 and g.28918.CDS.4331 and g.28918.CDS.4322 and g.28918.CDS.4313 and g.28918.CDS.4357 and g.28918.CDS.3982 and g.28918.CDS.3109 and g.28918.CDS.4440 and g.28918.CDS.3963 and g.28918.CDS.4366 and g.28918.CDS.4188 and g.28918.CDS.4058 and g.28918.CDS.4266 and g.28918.CDS.2604 and g.28918.CDS.644 and (g.28918.CDS.608 or g.28918.CDS.581) and g.28918.CDS.4419 and g.28918.CDS.4514 and g.28918.CDS.4206 and g.28918.CDS.3817 and g.28918.CDS.4079 and g.28918.CDS.372 and g.28918.CDS.4055 and g.28918.CDS.4147 and unknown gene and g.28918.CDS.3021 and g.28918.CDS.4010 and g.28918.CDS.4532 and g.28918.CDS.3431 and unknown gene and g.28918.CDS.4479 and g.28918.CDS.2170 and g.28918.CDS.1689 and unknown gene and g.28918.CDS.3961 and g.28918.CDS.3940 and unknown gene and g.28918.CDS.2860 and g.28918.CDS.3204 and g.28918.CDS.683 and g.28918.CDS.4339 and g.28918.CDS.3193 and g.28918.CDS.91 and g.28918.CDS.1265 and g.28918.CDS.4039 and g.28918.CDS.4222 and unknown gene and g.28918.CDS.4509 and g.28918.CDS.3497 and g.28918.CDS.2417 and g.28918.CDS.4120 and g.28918.CDS.890 and g.28918.CDS.2395 and g.28918.CDS.1380 and g.28918.CDS.3970 and g.28918.CDS.3472 and unknown gene and g.28918.CDS.4070 and g.28918.CDS.4098 and g.28918.CDS.3413 and g.28918.CDS.2882 and g.28918.CDS.1725 and g.28918.CDS.4407

4. RNA transcription
   -> RNA transcription  (cytosol)
   Genes: unknown gene and g.28918.CDS.4135 and g.28918.CDS.4183 and g.28918.CDS.3666 and g.28918.CDS.294 and g.28918.CDS.3708 and unknown gene and g.28918.CDS.4236 and unknown gene and g.28918.CDS.362 and g.28918.CDS.236 and unknown gene and g.28918.CDS.2567

Boundary reactions, cytosol, leaves the system: 5-Methylthio-D-ribose; L-homocysteine.

Boundary reactions, cytosol, both ways: 4,5-dihydroxy-2,3-pentanedione; Produced biomass.

Boundary reactions, extracellular space, both ways: meso-2,6-Diaminoheptanedioate; 2-Demethylmenaquinone 8; 2-Oxobutanoate; 4-Aminobutanoate; 4-Aminobenzoate; chenodeoxycholate; acetate; acetaldehyde; Adenine; Adenosine; Adenosylcobalamin; L-alanine; L-arabinose; L-argininium(1+); Arsenobetaine; L-asparagine; L-aspartate(1-); calcium(2+); Cob(I)alamin; Cob(II)alamin; Cadmium; cellobiose; L-cysteinylglycine; Cholate; Citrate; Chloride; carbon dioxide; Co2+; chromate; cytosine; crotonobetaine; Cu2+; Cytidine; 2-deoxyadenosine; Deoxycytidine; glycochenodeoxycholate; Deoxyguanosine; Deoxyinosine; Deoxyuridine; Fe2+; Fe3+; Folate; Formate; D-Galactose; D-Galacturonate; gamma-butyrobetaine; glycolaldehyde; glycocholate; D-glucose; D-glucuronate; L-glutamine; L-glutamate(1-); Glycine; glycine betaine; Glycerol; glycolate; Guanosine; Reduced glutathione; Guanine; proton; Hydrogen; Water; Hg2+; Indole; Inosine; Isocaproate; Isovalerate, 3-Methylbutanoate; potassium; (R)-lactate; (S)-lactate; L-leucine; L-lysinium(1+); D-Mannose; Melibiose; L-methionine; magnesium; Mn2+; Menaquinone 8; Sodium; Nicotinate; Nicotinamide; Ammonium; O2; octadecanoate (n-C18:0); octadecenoate (n-C18:1); Ornithine; Lead; L-phenylalanine; Protoheme; hydrogenphosphate; propionate; Diphosphate; Putrescine; Pyridoxamine; Pyridoxal; Pyridoxine; Ubiquinone-8; L-Rhamnose; L-serine; Siroheme; sulfate; Spermidine; Succinate; Sucrose; Taurine; taurocholate; taurochenodeoxycholate; Thiamin; L-threonine; Thymidine; L-tryptophan; tetradecanoate (n-C14:0); uracil; Uridine; L-valine; aldehydo-D-xylose; Zinc.